Purine metabolism in Homo sapiens
Subsystem of blankName (QuantitativeBiology/ai-hackathon-humangem), a genome-scale metabolic model of Homo sapiens. It holds 109 reactions and 136 genes.

reaction | equation | compartment | EC | gene rule | PMID
ADP phosphohydrolase | ADP + H2O -> AMP + H+ + Pi | cytosol | 3.6.1.5, 3.6.1.6 | ENTPD2 or ENTPD1 or ENTPD3 or CANT1 or ENTPD5 or ENTPD8 or ENTPD4 or ENTPD6 | 11278936
ATP diphosphate-lyase (cyclizing | ATP -> cAMP + PPi | cytosol | 4.6.1.1, 4.6.1.2 | (GUCY1B1 and GUCY1A1) or GUCY2C or ADCY2 or GUCY2F or ADCY7 or ADCY4 or GUCY2D or ADCY3 or ADCY10 or GUCY1A2 or ADCY8 or NPR2 or ADCY9 or ADCY1 or NPR1 or ADCY5 or ADCY6 | 10966920, 15659711
adenosine 3',5'-phosphate 5'-nucleotidohydrolase | cAMP + H2O -> AMP + H+ | cytosol | 3.1.4.17 | PDE4A or PDE8A or PDE6C or PDE4C or PDE10A or PDE8B or PDE4D or PDE1A or PDE1B or PDE11A or PDE6A or PDE6B or PDE5A or PDE6H or PDE3B or PDE1C or PDE9A or PDE7B or PDE3A or PDE4B or PDE6G or PDE2A or PDE7A | 10441464, 11368177, 14604994, 17324123, 3007144
ATP:AMP phosphotransferase | 2 ADP <-> AMP + ATP | cytosol | 2.7.4.3 | AK2 or AK6 or AK1 or AK7 or AK3 or AK5 or AK9 or AK4 or AK8 or TAF9 | 16798851, 1969292, 211388, 6182143, 6244157
ATP:AMP phosphotransferase | 2 ADP <-> AMP + ATP | mitochondria | 2.7.4.3 | AK2 or AK6 or AK1 or AK7 or AK3 or AK5 or AK9 or AK4 or AK8 or TAF9 | 16798851, 1969292, 211388, 6182143, 6244157
adenosine 5'-monophosphate phosphohydrolase | AMP + H2O -> adenosine + Pi | cytosol | 3.1.3.5 | ACP3 or NT5C2 or NT5C1A or NT5C3A or NT5C or NT5E or NT5C3B or RBAK or NT5C1B or NT5M | 1550832
ATP:adenosine 5'-phosphotransferase | adenosine + ATP -> ADP + AMP + H+ | cytosol | 2.7.1.20, 2.7.1.74 | ADK or DCK | 132087, 3030413, 6315069
Adenosine aminohydrolase | adenosine + H2O -> inosine + NH3 | cytosol | 3.5.4.4 | ADA2 or ADA | 15016824
inosine:phosphate alpha-D-ribosyltransferase | inosine + Pi <-> hypoxanthine + ribose-1-phosphate | cytosol | 2.4.2.1 | PNP | 2301, 37803
IMP:diphosphate phospho-D-ribosyltransferase | hypoxanthine + PRPP -> IMP + PPi | cytosol | 2.4.2.8 | HPRT1 | 16861950
IMP 1,2-hydrolase (decyclizing) | FAICAR <-> H2O + IMP | cytosol | 3.5.4.10 | ATIC | 8567683, 9332377
IMP:NAD+ oxidoreductase | H2O + IMP + NAD+ -> H+ + NADH + xanthosine-5-phosphate | cytosol | 1.1.1.205 | IMPDH1 or IMPDH2 | 4371273
Xanthosine-5'-phosphate:L-glutamine amido-ligase (AMP-forming) | ATP + glutamine + H2O + xanthosine-5-phosphate -> AMP + glutamate + GMP + 2 H+ + PPi | cytosol | 6.3.5.2 | GMPS | 3436958, 6260205, 8089153
ATP:GMP phosphotransferase | ADP + GDP <-> ATP + GMP | cytosol | 2.7.4.8 | GUK1 | 8663313
inosine-5'-phosphate:NADP+ oxidoreductase (aminating) | GMP + H+ + NADPH -> IMP + NADP+ + NH3 | cytosol | 1.7.1.7 | GMPR2 or GMPR | 12009299, 12669231
IMP:L-aspartate ligase (GDP-forming) | aspartate + GTP + IMP -> adenylosuccinate + GDP + 2 H+ + Pi | cytosol | 6.3.4.4 | ADSS2 or ADSS1 | 1592113
N6-(1,2-dicarboxyethyl)AMP AMP-lyase (fumarate-forming) | AMP + fumarate <-> adenylosuccinate | cytosol | 4.3.2.2 | TNRC6B or ADSL | 1872474
inosine 5'-monophosphate phosphohydrolase | H2O + IMP -> inosine + Pi | cytosol | 3.1.3.5 | ACP3 or NT5C2 or NT5C1A or NT5C3A or NT5C or NT5E or NT5C3B or RBAK or NT5C1B or NT5M | 11690631, 7999131
Insosine Kinase | ATP + inosine -> ADP + H+ + IMP | cytosol | - | - | -
guanosine 5'-monophosphate phosphohydrolase | GMP + H2O -> guanosine + Pi | cytosol | 3.1.3.5 | ACP3 or NT5C2 or NT5C1A or NT5C3A or NT5C or NT5E or NT5C3B or RBAK or NT5C1B or NT5M | 10899995
guanosine:phosphate alpha-D-ribosyltransferase | guanosine + Pi <-> guanine + ribose-1-phosphate | cytosol | 2.4.2.15, 2.4.2.1 | PNP | 2301, 37803
GMP:diphosphate 5-phospho-alpha-D-ribosyltransferase | guanine + PRPP -> GMP + PPi | cytosol | 2.4.2.8 | HPRT1 | 15178494, 17081813, 7402756
Guanine aminohydrolase | guanine + H2O -> NH3 + xanthine | cytosol | 3.5.4.3 | GDA | 10348987, 14342518, 16742482, 4821397, 4822729, 950009
xanthine:NAD+ oxidoreductase | H2O + NAD+ + xanthine -> H+ + NADH + urate | cytosol | 1.17.1.4 | XDH | 11246119, 12632927
MAR06602 | H2O2 + urate <-> alloxan + 2 H+ + urea | cytosol | 1.11.1.7 | PRDX6 or EPX or PXDN or LPO | 10600166
MAR06605 | H2O + urate radical <-> hydroxide + urate | cytosol | - | - | 8325534
MAR06606 | ascorbate + urate radical <-> monodehydroascorbate + urate | cytosol | - | - | 8325534
MAR06607 | H2O + urate radical <-> hydroxyl radical + urate | cytosol | - | - | -
urate:oxygen oxidoreductase | H2O + O2 + urate <-> 5-hydroxyisourate + H2O2 | cytosol | 1.7.3.3 | - | -
MAR06610 | 5-hydroxyisourate + H2O -> allantoin + CO2 | cytosol | - | - | 8248161, 11342423
(S)-allantoin amidohydrolase | allantoin + H2O <-> allantoate + H+ | cytosol | 3.5.2.5 | - | 11342423, 8248161
Allantoate amidinohydrolase | allantoate + H2O -> urea + ureidoglycolate | cytosol | 3.5.3.4 | ALLC | -
MAR03167 | urate -> H+ + urate radical | cytosol | 2.5.1.18 | - | 8325534
Xanthine:oxygen oxidoreductase | H2O + O2 + xanthine -> H2O2 + urate | cytosol | 1.17.3.2 | XDH | 16087479, 1643670, 16756494, 18600557, 8343533
xanthosine:orthophosphate ribosyltransferase | Pi + xanthosine <-> ribose-1-phosphate + xanthine | cytosol | 2.4.2.1 | PNP | 2301, 37803
XMP:pyrophosphate phosphoribosyltransferase | PRPP + xanthine -> PPi + xanthosine-5-phosphate | cytosol | 2.4.2.22 | HPRT1 | -
Xanthosine-5'-phosphate:ammonia ligase (AMP-forming) | ATP + NH3 + xanthosine-5-phosphate -> AMP + GMP + H+ + PPi | cytosol | 6.3.4.1 | GMPS | 6260205, 6698284, 7559506, 7706277, 8089153
xanthosine 5'-phosphate phosphohydrolase | H2O + xanthosine-5-phosphate -> Pi + xanthosine | cytosol | 3.1.3.5 | ACP3 or NT5C2 or NT5C1A or NT5C3A or NT5C or NT5E or NT5C3B or RBAK or NT5C1B or NT5M | 11690631, 17405878, 6284244, 7999131
Deoxyguanosine:orthophosphate ribosyltransferase | 2-deoxy-D-ribose-1-phosphate + guanine <-> deoxyguanosine + Pi | cytosol | 2.4.2.1, 2.4.2.4 | PNP | 2301, 37803
ATP:deoxyguanosine 5'-phosphotransferase | ATP + deoxyguanosine -> ADP + dGMP + H+ | cytosol | 2.7.1.113 | DGUOK | 15748706
2'-deoxyguanosine 5'-monophosphate phosphohydrolase | dGMP + H2O -> deoxyguanosine + Pi | cytosol | 3.1.3.5 | ACP3 or NT5C2 or NT5C1A or NT5C3A or NT5C or NT5E or NT5C3B or RBAK or NT5C1B or NT5M | 11690631, 17405878, 6284244, 7999131
ATP:dGMP phosphotransferase | ADP + dGDP <-> ATP + dGMP | cytosol | 2.7.4.8 | GUK1 | 164875, 211390, 3024975, 4307347, 5552394
hypoxanthine:NAD+ oxidoreductase | H2O + hypoxanthine + NAD+ -> H+ + NADH + xanthine | cytosol | 1.17.1.4 | XDH | 2713424, 8248161
Hypoxanthine:oxygen oxidoreductase | H2O + hypoxanthine + O2 -> H2O2 + xanthine | cytosol | 1.17.3.2 | XDH | 11993848, 1643670, 3010873, 8343533
Deoxyinosine:orthophosphate ribosyltransferase | 2-deoxy-D-ribose-1-phosphate + hypoxanthine <-> deoxyinosine + Pi | cytosol | 2.4.2.1, 2.4.2.4 | PNP | 2301, 37803
Adenosine Kinase | adenosine + GTP -> AMP + GDP + H+ | cytosol | - | - | 16816105, 17403938
Adenosine Kinase | adenosine + dGTP -> AMP + dGDP + H+ | cytosol | - | - | 16816105, 17403938
dGTP:pyruvate 2-O-phosphotransferase | dGDP + H+ + PEP -> dGTP + pyruvate | cytosol | 2.7.1.40 | PKM or PKLR | 1009117, 7154942
ATP:dGDP phosphotransferase | ADP + dGTP <-> ATP + dGDP | cytosol | 2.7.4.6 | NME3 or NME4 or NME7 or NME6 or NME1 or NME2 | 11768308, 2546816, 2832402
adenosine 5'-monophosphate phosphohydrolase | AMP + H2O -> adenosine + Pi | extracellular | 3.1.3.5 | ACP3 or NT5C2 or NT5C1A or NT5C3A or NT5C or NT5E or NT5C3B or RBAK or NT5C1B or NT5M | 1550832
Adenosine aminohydrolase | adenosine + H2O -> inosine + NH3 | extracellular | 3.5.4.4 | ADA2 or ADA | 15016824
adenosine 5'-monophosphate phosphohydrolase | AMP + H2O -> adenosine + Pi | mitochondria | 3.1.3.5 | ACP3 or NT5C2 or NT5C1A or NT5C3A or NT5C or NT5E or NT5C3B or RBAK or NT5C1B or NT5M | 1550832
GTP diphosphate-lyase (cyclizing | GTP -> cGMP + PPi | cytosol | 4.6.1.1, 4.6.1.2 | (GUCY1B1 and GUCY1A1) or GUCY2C or ADCY2 or GUCY2F or ADCY7 or ADCY4 or GUCY2D or ADCY3 or ADCY10 or GUCY1A2 or ADCY8 or NPR2 or ADCY9 or ADCY1 or NPR1 or ADCY5 or ADCY6 | 11952099
Guanosine 3',5'-cyclic phosphate 5'-nucleotidohydrolase | cGMP + H2O -> GMP + H+ | cytosol | 3.1.4.17, 3.1.4.35 | PDE4A or PDE8A or PDE6C or PDE4C or PDE10A or PDE8B or PDE4D or PDE1A or PDE1B or PDE11A or PDE6A or PDE6B or PDE5A or PDE6H or PDE3B or PDE1C or PDE9A or PDE7B or PDE3A or PDE4B or PDE6G or PDE2A or PDE7A | 14604994
AMP aminohydrolase | AMP + H2O -> IMP + NH3 | cytosol | 3.5.4.17, 3.5.4.6 | AMPD2 or AMPD1 or AMPD3 | 12482028, 7034783
AMP:diphosphate phospho-D-ribosyltransferase | adenine + PRPP -> AMP + PPi | cytosol | 2.4.2.7 | APRT | 6778226, 692402
AMP:diphosphate phospho-D-ribosyltransferase | adenine + PRPP -> AMP + PPi | extracellular | 2.4.2.7 | APRT | 6778226, 692402
GDP phosphohydrolase | GDP + H2O -> GMP + H+ + Pi | extracellular | 3.6.1.5, 3.6.1.6, 3.6.1.42 | ENTPD2 or ENTPD1 or ENTPD3 or CANT1 or ENTPD5 or ENTPD8 or ENTPD4 or ENTPD6 | 8529670
guanosine 5'-monophosphate phosphohydrolase | GMP + H2O -> guanosine + Pi | extracellular | 3.1.3.5 | ACP3 or NT5C2 or NT5C1A or NT5C3A or NT5C or NT5E or NT5C3B or RBAK or NT5C1B or NT5M | 10899995
ATP:GMP phosphotransferase | ADP + GDP <-> ATP + GMP | mitochondria | 2.7.4.8 | GUK1 | 8663313
ATP:guanosine 5'-phosphotransferase | ADP + GMP + H+ -> ATP + guanosine | mitochondria | 2.7.1.73 | - | -
GTP diphosphohydrolase (diphosphate-forming) | GTP + H2O -> GMP + H+ + PPi | cytosol | 3.6.1.19, 3.6.1.8 | ITPA | 11278832, 4310599
GTP:pyruvate 2-O-phosphotransferase | GDP + H+ + PEP -> GTP + pyruvate | cytosol | 2.7.1.40 | PKM or PKLR | 1009117, 7154942
ITP phosphohydrolase | H2O + ITP -> H+ + IDP + Pi | extracellular | 3.6.1.5 | ENTPD1 or ENTPD3 or ENTPD8 | 15652174, 16752921, 17095758
5-phosphoribosylamine:diphosphate phospho-alpha-D-ribosyltransferase (glutamate-amidating) | glutamine + H2O + PRPP -> 5-phosphoribosylamine + glutamate + PPi | cytosol | 2.4.2.14 | PPAT | 447621, 8380692
5-Phospho-D-ribosylamine:glycine ligase (ADP-forming) | 5-phosphoribosylamine + ATP + glycine -> ADP + GAR + H+ + Pi | cytosol | 6.3.4.13 | GART | 8299947
ITP:D-glucose 6-phosphotransferase | glucose + ITP -> glucose-6-phosphate + H+ + IDP | cytosol | 2.7.1.1 | HKDC1 or HK1 or HK2 or HK3 | 16906315, 7061426, 7150652, 8717435
ATP:IDP phosphotransferase | ADP + ITP <-> ATP + IDP | cytosol | 2.7.4.6 | NME3 or NME4 or NME7 or NME6 or NME1 or NME2 | 11768308
ITP:D-fructose 6-phosphotransferase | fructose + ITP -> fructose-6-phosphate + H+ + IDP | cytosol | 2.7.1.1 | HKDC1 or HK1 or HK2 or HK3 | 16906315, 7061426, 7150652, 8717435
ITP:D-mannose 6-phosphotransferase | ITP + mannose -> H+ + IDP + mannose-6-phosphate | cytosol | 2.7.1.1 | HKDC1 or HK1 or HK2 or HK3 | 16906315, 7061426, 7150652, 8717435
ITP:D-glucosamine 6-phosphotransferase | glucosamine + ITP -> glucosamine-6-phosphate + H+ + IDP | cytosol | 2.7.1.1 | HKDC1 or HK1 or HK2 or HK3 | 16906315, 7061426, 7150652, 8717435
2'-deoxyadenosine 5'-triphosphate:oxydized-thioredoxin 2'-oxidoreductase | ATP + thioredoxin -> dATP + H2O + oxidized thioredoxin | cytosol | 1.17.4.1 | (RRM2B and TXN2 and RRM1 and RRM2) or (RRM2B and TXN and RRM1 and RRM2) | 6121703, 8074691
dATP:D-glucose 6-phosphotransferase | dATP + glucose -> dADP + glucose-6-phosphate + H+ | cytosol | 2.7.1.1 | HKDC1 or HK1 or HK2 or HK3 | 16906315, 7061426, 7150652, 8717435
dATP:pyruvate 2-O-phosphotransferase | dADP + H+ + PEP -> dATP + pyruvate | cytosol | 2.7.1.40 | PKM or PKLR | 1009117, 7154942
dATP:D-fructose 6-phosphotransferase | dATP + fructose -> dADP + fructose-6-phosphate + H+ | cytosol | 2.7.1.1 | HKDC1 or HK1 or HK2 or HK3 | 16906315, 7061426, 7150652, 8717435
ATP:dAMP phosphotransferase | ADP + dADP <-> ATP + dAMP | cytosol | 2.7.4.11, 2.7.4.3 | AK2 or ACADVL or AK6 or ACOX3 or AK1 or ACADM or AK7 or AK3 or ACAD8 or AK5 or AK9 or AK4 or AK8 or ACAD9 | 11768308
2'-deoxyadenosine 5'-monophosphate phosphohydrolase | dAMP + H2O -> deoxyadenosine + Pi | cytosol | 3.1.3.5 | ACP3 or NT5C2 or NT5C1A or NT5C3A or NT5C or NT5E or NT5C3B or RBAK or NT5C1B or NT5M | 11690631, 17405878, 6284244, 7999131
deoxyadenosine aminohydrolase | deoxyadenosine + H2O -> deoxyinosine + NH3 | cytosol | 3.5.4.4 | ADA2 or ADA | 12381379, 4625871, 9388
Deoxyadenosine:orthophosphate ribosyltransferase | 2-deoxy-D-ribose-1-phosphate + adenine <-> deoxyadenosine + Pi | cytosol | 2.4.2.1, 2.4.2.4 | PNP | 2301, 37803
ATP:dADP phosphotransferase | ADP + dATP <-> ATP + dADP | cytosol | 2.7.4.6 | NME3 or NME4 or NME7 or NME6 or NME1 or NME2 | 11768308
dATP:D-mannose 6-phosphotransferase | dATP + mannose -> dADP + H+ + mannose-6-phosphate | cytosol | 2.7.1.1 | HKDC1 or HK1 or HK2 or HK3 | 16906315, 7061426, 7150652, 8717435
dATP:D-glucosamine 6-phosphotransferase | dATP + glucosamine -> dADP + glucosamine-6-phosphate + H+ | cytosol | 2.7.1.1 | HKDC1 or HK1 or HK2 or HK3 | 16906315, 7061426, 7150652, 8717435
2'-deoxyadenosine 5'-diphosphate:oxidized-thioredoxin 2'-oxidoreductase | ADP + thioredoxin -> dADP + H2O + oxidized thioredoxin | cytosol | 1.17.4.1 | (RRM2B and TXN2 and RRM1 and RRM2) or (RRM2B and TXN and RRM1 and RRM2) | 6121703, 8074691
2'-deoxyguanosine 5'-triphosphate:oxydized-thioredoxin 2'-oxidoreductase | GTP + thioredoxin -> dGTP + H2O + oxidized thioredoxin | cytosol | 1.17.4.1 | (RRM2B and TXN2 and RRM1 and RRM2) or (RRM2B and TXN and RRM1 and RRM2) | 6121703, 8074691
2'-deoxyguanosine 5'-diphosphate:oxidized-thioredoxin 2'-oxidoreductase | GDP + thioredoxin -> dGDP + H2O + oxidized thioredoxin | cytosol | 1.17.4.1 | (RRM2B and TXN2 and RRM1 and RRM2) or (RRM2B and TXN and RRM1 and RRM2) | 6121703, 8074691
2'-deoxyuridine 5'-triphosphate:oxydized-thioredoxin 2'-oxidoreductase | CTP + thioredoxin -> dCTP + H2O + oxidized thioredoxin | cytosol | 1.17.4.1 | (RRM2B and TXN2 and RRM1 and RRM2) or (RRM2B and TXN and RRM1 and RRM2) | 6121703, 8074691
2'-deoxyuridine 5'-triphosphate:oxydized-thioredoxin 2'-oxidoreductase | thioredoxin + UTP -> dUTP + H2O + oxidized thioredoxin | cytosol | 1.17.4.1 | (RRM2B and TXN2 and RRM1 and RRM2) or (RRM2B and TXN and RRM1 and RRM2) | 6121703, 8074691
2'-deoxycytidine diphosphate:oxidized-thioredoxin 2'-oxidoreductase | CDP + thioredoxin -> dCDP + H2O + oxidized thioredoxin | cytosol | 1.17.4.1 | (RRM2B and TXN2 and RRM1 and RRM2) or (RRM2B and TXN and RRM1 and RRM2) | 6121703, 8074691
2'-deoxyuridine 5'-diphosphate:oxidized-thioredoxin 2'-oxidoreductase | thioredoxin + UDP -> dUDP + H2O + oxidized thioredoxin | cytosol | 1.17.4.1 | (RRM2B and TXN2 and RRM1 and RRM2) or (RRM2B and TXN and RRM1 and RRM2) | 6121703, 8074691
1-(5-phospho-D-ribosyl)-5-amino-4-imidazolecarboxylate carboxy-lyase | 5-phosphoribosyl-4-carboxy-5-aminoimidazole + H+ <-> AIR + CO2 | cytosol | 4.1.1.21 | PAICS | 4772278
5'-Phosphoribosylformylglycinamide:L-glutamine amido-ligase (ADP-forming) | ATP + glutamine + H2O + N-formyl-GAR -> 5-phosphoribosylformylglycinamidine + ADP + glutamate + H+ + Pi | cytosol | 6.3.5.3 | PFAS | 6722784
2-(Formamido)-N1-(5-phosphoribosyl)acetamidine cyclo-ligase (ADP-forming) | 5-phosphoribosylformylglycinamidine + ATP -> ADP + AIR + 2 H+ + Pi | cytosol | 6.3.3.1 | GART | 4084560
1-(5-Phosphoribosyl)-5-amino-4-carboxyimidazole:L-aspartate ligase (ADP-forming) | 5-phosphoribosyl-4-carboxy-5-aminoimidazole + aspartate + ATP -> ADP + H+ + Pi + SAICAR | cytosol | 6.3.2.6 | PAICS | 17224163
1-(5'-Phosphoribosyl)-5-amino-4-(N-succinocarboxamide)-imidazole AMP-lyase | AICAR + fumarate <-> SAICAR | cytosol | 4.3.2.2 | TNRC6B or ADSL | 1872474
10-Formyltetrahydrofolate:5'-phosphoribosyl-5-amino-4-imidazolecarboxamide formyltransferase | 10-formyl-THF + AICAR <-> FAICAR + THF | cytosol | 2.1.2.3 | ATIC | 11381136
GTP:uridine 5'-phosphotransferase | GTP + uridine -> GDP + H+ + UMP | cytosol | 2.7.1.48 | UCK1 or UCK2 or UCKL1 | -
MAR06603 | H2O2 + urate <-> alloxan + 2 H+ + urea | extracellular | 1.11.1.7 | PRDX6 or EPX or PXDN or LPO | 10600166
ADP-ribose ribophosphohydrolase | ADP-ribose + H2O -> AMP + 2 H+ + ribose-5-phosphate | cytosol | 3.6.1.13, 3.6.1.53 | NUDT5 or ADPRM or NUDT9 | -
Hypoxanthine:oxygen oxidoreductase | FAD + H2O + hypoxanthine -> FADH2 + xanthine | peroxisome | 1.17.3.2 | XDH | -
xanthine:NAD+ oxidoreductase | H2O + NAD+ + xanthine -> H+ + NADH + urate | peroxisome | 1.17.1.4 | XDH | 11246119, 12632927
Xanthine:oxygen oxidoreductase | FAD + H2O + xanthine -> FADH2 + urate | peroxisome | 1.17.3.2 | XDH | 16087479, 1643670, 16756494, 18600557, 8343533
Adenine aminohydrolase | adenine + H2O -> hypoxanthine + NH3 | cytosol | - | - | -
ATP:GDP phosphotransferase | ADP + GTP <-> ATP + GDP | cytosol | 2.7.4.6 | NME3 or NME4 or NME7 or NME6 or NME1 or NME2 | 11768308
ATP:GDP phosphotransferase | ADP + GTP <-> ATP + GDP | mitochondria | 2.7.4.6 | NME3 or NME4 or NME7 or NME6 or NME1 or NME2 | 11768308
ATP:dADP phosphotransferase | ADP + dATP -> ATP + dADP | mitochondria | 2.7.4.6 | NME3 or NME4 or NME7 or NME6 or NME1 or NME2 | 11768308
ATP:dGDP phosphotransferase | ADP + dGTP -> ATP + dGDP | mitochondria | 2.7.4.6 | NME3 or NME4 or NME7 or NME6 or NME1 or NME2 | 11768308, 2546816, 2832402
3'-Nucleotidase (AMP), Lysosomal | H2O + 3-Adenosine Monophosphate -> adenosine + Pi | lysosome | 3.1.3.2 | ACP3 or ACP5 or ACP2 or ACP6 | -
Peroxidase | H2O2 + urate <-> 2 H+ + urea + alloxan | nucleus | 1.11.1.7 | MPO | 10600166
5-hydroxy-2-oxo-4-ureido-2,5-dihydro-1H-imidazole-5-carboxylate carboxy-lyase [(S)-allantoin-forming] | H+ + 5-Hydroxy-2-oxo-4-ureido-2,5-dihydro-1H-imidazole-5-carboxylate -> allantoin + CO2 | cytosol | 4.1.1.97 | URAD | 16462750

Genes: ENTPD2, ENTPD1, ENTPD3, CANT1, ENTPD5, ENTPD8, ENTPD4, ENTPD6, GUCY1B1, GUCY1A1, GUCY2C, ADCY2, GUCY2F, ADCY7, ADCY4, GUCY2D, ADCY3, ADCY10, GUCY1A2, ADCY8, NPR2, ADCY9, ADCY1, NPR1, ADCY5, ADCY6, AK2, AK6, AK1, AK7, AK3, AK5, AK9, AK4, AK8, TAF9, ACP3, NT5C2, NT5C1A, NT5C3A, NT5C, NT5E, NT5C3B, RBAK, NT5C1B, NT5M, ADK, DCK, PDE4A, PDE8A, PDE6C, PDE4C, PDE10A, PDE8B, PDE4D, PDE1A, PDE1B, PDE11A, PDE6A, PDE6B, PDE5A, PDE6H, PDE3B, PDE1C, PDE9A, PDE7B, PDE3A, PDE4B, PDE6G, PDE2A, PDE7A, GUK1, ATIC, IMPDH1, IMPDH2, ADSS2, ADSS1, GMPS, AMPD2, AMPD1, AMPD3, APRT, ITPA, PKM, PKLR, PPAT, TNRC6B, ADSL, HPRT1, GMPR2, GMPR, ACADVL, ACOX3, ACADM, ACAD8, ACAD9, ADA2, ADA, HKDC1, HK1, HK2, HK3, GDA, XDH, PNP, DGUOK, RRM2B, TXN2, RRM1, RRM2, TXN, GART, PAICS, PFAS, UCK1, UCK2, UCKL1, ALLC, PRDX6, EPX, PXDN, LPO, NUDT5, ADPRM, NUDT9, NME3, NME4, NME7, NME6, NME1, NME2, ACP5, ACP2, ACP6, MPO, URAD